model_r7 (LabFisUFV/lista-GEM): Arginine biosynthesis
Organism: an organism or community that the file does not name
22 reactions and 16 genes.
The model file names no subsystems; reactions are grouped by the subsystem or pathway that their identifiers have in BiGG, VMH, KEGG or MetaCyc, so a group may be only a fragment of its pathway.

1. acetylglutamate kinase, EC 1.2.1.38, 2.7.2.8
   ATP + N-acetyl-L-glutamate => ADP + N-acetyl-L-gamma-glutamyl phosphate  (mitochondrion)
   Genes: ODQ69693.1
   Note: Included by getModelFromHomology

2. N-acetyl-g-glutamyl-phosphate reductase, EC 1.2.1.38, 2.7.2.8
   H+ + N-acetyl-L-gamma-glutamyl phosphate + NADPH => 2-acetamido-5-oxopentanoate + NADP(+) + phosphate  (mitochondrion)
   Genes: ODQ69693.1
   Note: Included by getModelFromHomology

3. acteylornithine transaminase, EC 2.6.1.11
   2-acetamido-5-oxopentanoate + L-glutamate => 2-oxoglutarate + N(2)-acetyl-L-ornithine  (mitochondrion)
   Genes: ODQ75857.1
   Note: Included by getModelFromHomology

4. L-alanine transaminase, EC 2.6.1.2
   2-oxoglutarate + L-alanine <=> L-glutamate + pyruvate  (mitochondrion)
   Genes: ODQ72596.1
   Note: Included by getModelFromHomology

5. aspartate transaminase, EC 2.6.1.1
   L-glutamate + oxaloacetate => 2-oxoglutarate + L-aspartate  (mitochondrion)
   Genes: ODQ71164.1 or ODQ72051.1
   Note: Included by getModelFromHomology

6. L-erythro-4-hydroxyglutamate:2-oxoglutarate aminotransferase, EC 2.6.1.1
   2-oxoglutarate + erythro-4-hydroxy-L-glutamic acid => 4-hydroxy-2-oxoglutarate + L-glutamate  (mitochondrion)
   Genes: ODQ71164.1 or ODQ72051.1
   Note: Included by getModelFromHomology

7. N-acteylglutamate synthase, EC 2.3.1.1, 2.3.1.35
   acetyl-CoA + L-glutamate => CoA + H+ + N-acetyl-L-glutamate  (mitochondrion)
   Genes: ODQ73102.1
   Note: Included by getModelFromHomology

8. ornithine transacetylase, EC 2.3.1.1, 2.3.1.35
   L-glutamate + N(2)-acetyl-L-ornithine => N-acetyl-L-glutamate + ornithine  (mitochondrion)
   Genes: ODQ73102.1
   Note: Included by getModelFromHomology

9. allophanate hydrolase, EC 3.5.1.54, 6.3.4.6
   3 H+ + H2O + urea-1-carboxylic acid => 2 ammonium + 2 CO2  (cytoplasm)
   Genes: ODQ71719.1 or ODQ71781.1 or ODQ73523.1
   Note: Included by getModelFromHomology

10. arginase, EC 3.5.3.1
   H2O + L-arginine => ornithine + urea  (cytoplasm)
   Genes: ODQ70163.1
   Note: Included by getModelFromHomology

11. ornithine carbamoyltransferase, EC 2.1.3.3
   carbamoyl phosphate + ornithine => H+ + L-citrulline + phosphate  (cytoplasm)
   Genes: ODQ74895.1
   Note: Included by getModelFromHomology

12. argininosuccinate synthase, EC 6.3.4.5
   ATP + L-aspartate + L-citrulline <=> (N(omega)-L-arginino)succinic acid + AMP + diphosphate + H+  (cytoplasm)
   Genes: ODQ72463.1
   Note: Included by getModelFromHomology

13. argininosuccinate lyase, EC 4.3.2.1
   (N(omega)-L-arginino)succinic acid <=> fumarate + L-arginine  (cytoplasm)
   Genes: ODQ76738.1
   Note: Included by getModelFromHomology

14. urea carboxylase, EC 3.5.1.54, 6.3.4.6
   ATP + bicarbonate + urea => ADP + H+ + phosphate + urea-1-carboxylic acid  (cytoplasm)
   Genes: ODQ71719.1 or ODQ71781.1 or ODQ73523.1
   Note: Included by getModelFromHomology

15. aspartate transaminase, EC 2.6.1.1
   2-oxoglutarate + L-aspartate <=> L-glutamate + oxaloacetate  (cytoplasm)
   Genes: ODQ71164.1 or ODQ72051.1
   Note: Included by getModelFromHomology

16. glutamate dehydrogenase (NAD), EC 1.4.1.2
   H2O + L-glutamate + NAD => 2-oxoglutarate + ammonium + H+ + NADH  (cytoplasm)
   Genes: ODQ69918.1
   Note: Included by getModelFromHomology

17. glutamate dehydrogenase (NADP), EC 1.4.1.4
   2-oxoglutarate + ammonium + H+ + NADPH => H2O + L-glutamate + NADP(+)  (cytoplasm)
   Genes: ODQ71895.1
   Note: Included by getModelFromHomology

18. glutamine synthetase, EC 6.3.1.2
   ammonium + ATP + L-glutamate => ADP + H+ + L-glutamine + phosphate  (cytoplasm)
   Genes: ODQ74363.1
   Note: Included by getModelFromHomology

19. L-erythro-4-hydroxyglutamate:2-oxoglutarate aminotransferase, EC 2.6.1.1
   2-oxoglutarate + erythro-4-hydroxy-L-glutamic acid => 4-hydroxy-2-oxoglutarate + L-glutamate  (cytoplasm)
   Genes: ODQ71164.1 or ODQ72051.1
   Note: Included by getModelFromHomology

20. aspartate transaminase, EC 2.6.1.1
   2-oxoglutarate + L-aspartate <=> L-glutamate + oxaloacetate  (peroxisome)
   Genes: ODQ71164.1 or ODQ72051.1
   Note: Included by getModelFromHomology

21. tyrosine transaminase, EC 2.6.1.1
   3-(4-hydroxyphenyl)pyruvate + L-glutamate => 2-oxoglutarate + L-tyrosine  (peroxisome)
   Genes: ODQ71164.1 or ODQ72051.1
   Note: Included by getModelFromHomology

22. L-erythro-4-hydroxyglutamate:2-oxoglutarate aminotransferase, EC 2.6.1.1
   2-oxoglutarate + erythro-4-hydroxy-L-glutamic acid => 4-hydroxy-2-oxoglutarate + L-glutamate  (peroxisome)
   Genes: ODQ71164.1 or ODQ72051.1
   Note: Included by getModelFromHomology

Genes: ODQ69693.1, ODQ75857.1, ODQ71719.1, ODQ71781.1, ODQ73523.1, ODQ70163.1, ODQ76738.1, ODQ72463.1, ODQ71164.1, ODQ72051.1, ODQ69918.1, ODQ71895.1, ODQ74363.1, ODQ72596.1, ODQ73102.1, ODQ74895.1